SRR9220227.asm1 (Gibbons-Lab/2021_microbiome_course_data): Cell Wall/Membrane/Envelope Metabolism
Organism: an organism or community that the file does not name
3 reactions and 3 genes.
The model file names no subsystems; reactions are grouped by the subsystem or pathway that their identifiers have in BiGG, VMH, KEGG or MetaCyc, so a group may be only a fragment of its pathway.

reaction | equation | compartment | EC | gene rule | PMID
MI1PP_1: Myo-inositol 1-phosphatase | H2O + 1D-myo-Inositol 1-phosphate → Myo-Inositol + Phosphate | cytosol | - | k141_274_55 | -
UAGDP_1: UDP-N-acetylglucosamine diphosphorylase | N-Acetyl-D-glucosamine 1-phosphate + UTP + H+ → Diphosphate + UDP-N-acetyl-D-glucosamine | cytosol | - | k141_439_11 | -
UAGCVT_1: UDP-N-acetylglucosamine 1-carboxyvinyltransferase | Phosphoenolpyruvate + UDP-N-acetyl-D-glucosamine → Phosphate + UDP-N-acetyl-3-O-(1-carboxyvinyl)-D-glucosamine | cytosol | - | k141_511_85 | -